One subsystem of Achromobacter xylosoxidans G1413 (cristalzucsd/Achromobacter_xylosoxidans), a genome-scale metabolic model of Achromobacter xylosoxidans: 18 reactions and 21 genes.
The model file names no subsystems; reactions are grouped by the subsystem or pathway that their identifiers have in BiGG, VMH, KEGG or MetaCyc, so a group may be only a fragment of its pathway.

- L-Homoserine + Succinyl-CoA -> O-Succinyl-L-homoserine + CoA in the cytoplasm. Homoserine O-succinyltransferase (EC 2.3.1.46), no gene assigned.
- L-Cysteine + O-Succinyl-L-homoserine -> H+ + L-Cystathionine + Succinate in the cytoplasm. O-succinylhomoserine lyase (L-cysteine) (EC 2.5.1.48), encoded by fig|222.441.peg.4983.
- L-Cystathionine + H2O -> Ammonium + Pyruvate + L-Homocysteine in the cytoplasm. Cystathionine b-lyase (EC 4.4.1.8), encoded by fig|222.441.peg.822 or fig|222.441.peg.3542 or fig|222.441.peg.3655 or fig|222.441.peg.1015.
- 5-Methyltetrahydrofolate + L-Homocysteine -> H+ + L-Methionine + 5,6,7,8-Tetrahydrofolate in the cytoplasm. Methionine synthase (EC 2.1.1.13), encoded by fig|222.441.peg.382 or fig|222.441.peg.676 or fig|222.441.peg.5912 or fig|222.441.peg.2090.
- L-Methionine + ATP + H2O -> Phosphate + S-Adenosyl-L-methionine + Diphosphate in the cytoplasm. Methionine adenosyltransferase (EC 2.5.1.6), encoded by fig|222.441.peg.1240.
- S-Adenosyl-L-methionine + L-Homocysteine -> H+ + L-Methionine + S-Adenosyl-L-homocysteine in the cytoplasm. Homocysteine S-methyltransferase (EC 2.1.1.10), encoded by fig|222.441.peg.3107.
- S-Adenosyl-L-homocysteine + H2O -> S-Ribosyl-L-homocysteine + Adenine in the cytoplasm. S-adenosylhomocysteine nucleosidase (EC 3.2.2.9), no gene assigned.
- S-Ribosyl-L-homocysteine -> 4,5-dihydroxy-2,3-pentanedione + L-Homocysteine in the cytoplasm. S-ribosylhomocysteine cleavage enzyme (EC 4.4.1.21), no gene assigned.
- 4,5-dihydroxy-2,3-pentanedione + ATP -> H+ + ADP + (4S)-4-hydroxy-5-phosphonooxypentane-2,3-dione in the cytoplasm. Autoinducer-2 kinase, encoded by fig|222.441.peg.343.
- (4S)-4-hydroxy-5-phosphonooxypentane-2,3-dione -> 3-hydroxy-5-phosphonooxypentane-2,4-dione in the cytoplasm. Phospho-AI-2 isomerase, no gene assigned.
- 3-hydroxy-5-phosphonooxypentane-2,4-dione + CoA -> Dihydroxyacetone phosphate + Acetyl-CoA in the cytoplasm. 3-hydroxy-2,4-pentadione 5-phosphate thiolase, no gene assigned.
- Acetyl-CoA + L-Methionine <-> H+ + N-Acetylmethionine + CoA in the cytoplasm. L-amino acid N-acyltransferase, encoded by fig|222.441.peg.6575.
- 4,5-dihydroxy-2,3-pentanedione -> (2R,4S)-2-methyl-2,4-dihydroxydihydrofuran-3-one in the cytoplasm. 4,5-dihydroxy-2,3-pentanedione cyclization (spontaneous), spontaneous (no gene).
- (2R,4S)-2-methyl-2,4-dihydroxydihydrofuran-3-one + H2O -> (2R,4S)-2-methyl-2,3,3,4-tetrahydroxytetrahydrofuran in the cytoplasm. (2R,4S)-2-methyl-2,3,3,4-tetrahydroxytetrahydrofuran synthesis (spontaneous), spontaneous (no gene).
- L-Methionine + Hydrogen peroxide -> H2O + L-Methionine Sulfoxide in the cytoplasm. Methionine oxidation (spontaneous), encoded by fig|222.441.peg.4101.
- Reduced thioredoxin + L-Methionine Sulfoxide -> L-Methionine + Oxidized thioredoxin + H2O in the cytoplasm. L-methionine-S-oxide reductase (EC 1.8.4.14, 1.8.4.13), encoded by fig|222.441.peg.3 or fig|222.441.peg.2589 or fig|222.441.peg.3015 or (fig|222.441.peg.3 and fig|222.441.peg.2589) or fig|222.441.peg.4058 or fig|222.441.peg.3574.
- L-Methionine + Hydrogen peroxide -> H2O + L-methionine-R-sulfoxide in the cytoplasm. Methionine oxidation 2 (spontaneous), encoded by fig|222.441.peg.4050 or fig|222.441.peg.388.
- Reduced thioredoxin + L-methionine-R-sulfoxide -> L-Methionine + Oxidized thioredoxin + H2O in the cytoplasm. L-methionine-R-sulfoxide reductase (EC 1.8.4.14), encoded by fig|222.441.peg.3 or fig|222.441.peg.2589 or fig|222.441.peg.3015 or (fig|222.441.peg.3 and fig|222.441.peg.2589) or fig|222.441.peg.4058 or fig|222.441.peg.3574.

Genes: fig|222.441.peg.1240, fig|222.441.peg.822, fig|222.441.peg.3542, fig|222.441.peg.3655, fig|222.441.peg.1015, fig|222.441.peg.4983, fig|222.441.peg.382, fig|222.441.peg.676, fig|222.441.peg.5912, fig|222.441.peg.2090, fig|222.441.peg.3, fig|222.441.peg.2589, fig|222.441.peg.3015, fig|222.441.peg.4058, fig|222.441.peg.3574, fig|222.441.peg.4101, fig|222.441.peg.4050, fig|222.441.peg.388, fig|222.441.peg.343, fig|222.441.peg.6575, fig|222.441.peg.3107

Subsystem: Methionine Metabolism